SRR9274816.asm1 (Gibbons-Lab/2021_microbiome_course_data): Pyrimidine metabolism
Organism: an organism or community that the file does not name
5 reactions and 4 genes.
The model file names no subsystems; reactions are grouped by the subsystem or pathway that their identifiers have in BiGG, VMH, KEGG or MetaCyc, so a group may be only a fragment of its pathway.

reaction | equation | compartment | EC | gene rule | PMID
DCMP deaminase | DCMP + H2O + H+ => DUMP + Ammonium | cytosol | 3.5.4.12 | k141_44_255 | -
DCTP deaminase | CTP + H2O + H+ => Ammonium + UTP | cytosol | 3.5.4.13 | k141_8_12 | -
RNTR4_2 | Reduced FMN + UTP => DUTP + FMN C17H19N4O9P + H2O | cytosol | - | k141_20_21 | -
Pyruvate kinase(5) | H+ + IDP + Phosphoenolpyruvate => ITP + Pyruvate | cytosol | 2.7.1.40 | k141_46_24 | -
RNTR3_2 | CTP + Reduced FMN => DCTP + FMN C17H19N4O9P + H2O | cytosol | - | k141_20_21 | -

Genes: k141_44_255, k141_8_12, k141_46_24, k141_20_21